iPneu (maureencarey/paradigm): Threonine and Lysine Metabolism
Organism: an organism or community that the file does not name
5 reactions and 1 gene.
The model file names no subsystems; reactions are grouped by the subsystem or pathway that their identifiers have in BiGG, VMH, KEGG or MetaCyc, so a group may be only a fragment of its pathway.

1. L-allo-threonine dehydrogenase, EC 1.1.1.381
   L-Allo-threonine + NADP+ => L-2-Amino-3-oxobutanoate + H+ + NADPH  (cytoplasm)
   Rhea 30056, 30055; KEGG R10851; MetaNetX MNXR96121

2. L-2-amino-3-oxobutanoate decarboxylation (spontaneous), EC 1.1.1.381
   L-2-Amino-3-oxobutanoate + H+ => Aminoacetone + CO2  (cytoplasm)
   Rhea 25656, 25653; KEGG R03758; MetaNetX MNXR95851

3. Saccharopine dehydrogenase  NADP  L glutamate forming, EC 1.5.1.10, 1.5.1.9
   L 2 Aminoadipate 6 semialdehyde + L-Glutamate + H+ + NADPH => H2O + NADP+ + L Saccharopine  (cytoplasm)
   Genes: M153_23400001920
   Rhea 10021, 10023; KEGG R02315; MetaNetX MNXR104236

4. Aspartate kinase, EC 2.7.2.4
   L-Aspartate + ATP => 4-Phospho-L-aspartate + ADP  (cytoplasm)
   Rhea 23778, 23779; KEGG R00480; MetaNetX MNXR96085

5. Threonine synthase, EC 4.2.3.1
   H2O + O-Phospho-L-homoserine => Phosphate + L-Threonine  (cytoplasm)
   Rhea 10841, 10843; KEGG R01466; MetaNetX MNXR104846